AUG25_reduced_model_CF_ZeLa_P4_Bio147 (LewisLabUCSD/iCHO3K): AMINOSUGAR METABOLISM
Organism: an organism or community that the file does not name
21 reactions and 18 genes.

reaction | equation | compartment | EC | gene rule | PMID
N-acetylgalactosamine kinase | atp c10h12n5o13p3 + n-acetyl-d-galactosamine -> H+ + adp c10h12n5o10p2 + n-acetyl-d-galactosamine 1-phosphate | cytosol | 2.7.1.157, 2.7.1.162 | Galk2 | -
UDP-N-acetylgalactosamine diphosphorylase | H+ + Uridine 5'-triphosphate + n-acetyl-d-galactosamine 1-phosphate -> diphosphate + udp-n-acetyl-d-galactosamine | cytosol | 2.7.7.83 | Uap1 or Uap1l1 | -
UDP-N-acetylglucosamine 4-epimerase | udp-n-acetyl-d-glucosamine <-> udp-n-acetyl-d-galactosamine | cytosol | 5.1.3.2, 5.1.3.7 | Gale or LOC100759306 | -
N-acetylgalactosamine kinase (ITP) | itp c10h11n4o14p3 + n-acetyl-d-galactosamine -> H+ + idp c10h11n4o11p2 + n-acetyl-d-galactosamine 1-phosphate | cytosol | - | Galk2 | -
N-acetylglucosamine kinase | atp c10h12n5o13p3 + n-acetyl-d-glucosamine -> H+ + adp c10h12n5o10p2 + n-acetyl-d-glucosamine 6-phosphate | cytosol | 2.7.1.59 | Nagk | -
phosphoacetylglucosamine mutase | n-acetyl-d-glucosamine 6-phosphate <-> n-acetyl-d-glucosamine 1-phosphate | cytosol | 5.4.2.3 | Pgm3 | -
UDP-N-acetylglucosamine diphosphorylase | H+ + Uridine 5'-triphosphate + n-acetyl-d-glucosamine 1-phosphate -> diphosphate + udp-n-acetyl-d-glucosamine | cytosol | 2.7.7.23 | Uap1 or Uap1l1 | -
UDP-N-acetyl-D-glucosamine 2-epimerase (Hydrolysis) | h2o + udp-n-acetyl-d-glucosamine -> H+ + udp c9h11n2o12p2 + n-acetyl-d-mannosamine | cytosol | - | Gne | -
N-acetyl-D-mannosamine kinase | atp c10h12n5o13p3 + n-acetyl-d-mannosamine -> H+ + adp c10h12n5o10p2 + n-acetyl-d-mannosamine 6-phosphate | cytosol | 2.7.1.60 | Gne or Nagk | -
N-Acetylneuraminate 9-phosphate pyruvate-lyase (pyruvate-phosphorylating) | h2o + phosphoenolpyruvate + n-acetyl-d-mannosamine 6-phosphate -> phosphate + n-acetylneuraminate 9-phosphate | cytosol | 2.5.1.57 | Nans | -
N-Acetylneuraminate 9-phosphate phosphohydrolase | h2o + n-acetylneuraminate 9-phosphate -> phosphate + n-acetylneuraminate | cytosol | 3.1.3.29 | Nanp | -
CMP sialic acid synthase | ctp c9h12n3o14p3 + n-acetylneuraminate -> diphosphate + cmp-n-acetylneuraminate | cytosol | - | Cmas | -
N-acetylglucosamine-6-phosphate deacetylase | h2o + n-acetyl-d-glucosamine 6-phosphate -> acetate + d-glucosamine 6-phosphate | cytosol | 3.5.1.25 | Amdhd2 | -
N-acetylglucosamine-6-phosphate synthase | acetyl-coa + d-glucosamine 6-phosphate -> H+ + CoA + n-acetyl-d-glucosamine 6-phosphate | cytosol | - | Gnpnat1 | -
glucosamine-6-phosphate deaminase | h2o + d-glucosamine 6-phosphate -> ammonium + d-fructose 6-phosphate | cytosol | 3.5.99.6 | Gnpda2 or Gnpda1 | -
glutamine-fructose-6-phosphate transaminase | l-glutamine + d-fructose 6-phosphate -> l-glutamate(1-) + d-glucosamine 6-phosphate | cytosol | 2.6.1.16 | Gfpt2 | -
N-Acetylneuraminate 9-phosphate pyruvate-lyase (pyruvate-phosphorylating) | h2o + phosphoenolpyruvate + d-mannose 6-phosphate -> phosphate + 2-keto-3-deoxy-d-glycero-d-galactononic acid 9-phosphate | cytosol | - | Nans | -
2-keto-3deoxy-D-glycero-D-galactononic acid phosphohydrolase | h2o + 2-keto-3-deoxy-d-glycero-d-galactononic acid 9-phosphate -> phosphate + 2-keto-3-deoxy-d-glycero-d-galactononic acid | cytosol | - | - | -
CMP sialic acid synthase, nuclear | n-acetylneuraminate + ctp c9h12n3o14p3 -> diphosphate + cmp-n-acetylneuraminate | nucleus | 2.7.7.43 | Cmas | -
UDP-D-Glucuronate Carboxy-Lyase (UDP-D-Xylose-Forming) | H+ + udp-d-glucuronate -> co2 + udp-d-xylose | endoplasmic reticulum | - | Uxs1 | -
GDP-L-fucose:NADP+ 4-oxidoreductase (3,5-epimerizing) Fructose and mannose metabolism EC:1.1.1.271 | H+ + NADH + gdp-4-dehydro-6-deoxy-d-mannose -> NAD+ + gdp-l-fucose | cytosol | 1.1.1.271 | Gfus | -

Genes: Galk2, Gnpnat1, Nagk, Pgm3, Nans, Nanp, Amdhd2, Gne, Cmas, Gnpda2, Gnpda1, Gfpt2, Uxs1, Gfus, Gale, LOC100759306, Uap1, Uap1l1